beta-alanine biosynthesis II in an organism or community that the file does not name
Subsystem of bin_001 (David-Lee86/min-com-choc), a genome-scale metabolic model of an organism or community that the file does not name. It holds 6 reactions and 1 gene.

1. 3-Hydroxypropionyl-CoA hydro-lyase (RXN-6383)
   3-hydroxypropanoyl-CoA <-> acryloyl-CoA + H2O  (cytosol)

2. rxn02261 (RXN-6384)
   3-hydroxypropanoyl-CoA + H2O -> H+ + 3-hydroxypropanoate + CoA  (cytosol)

3. 3-hydroxypropanoate:NAD+ oxidoreductase (3-HYDROXYPROPIONATE-DEHYDROGENASE-RXN)
   3-hydroxypropanoate + NAD+ <-> 3-oxopropanoate + NADH + H+  (cytosol)

4. L-Alanine:3-oxopropanoate aminotransferase (2.6.1.18-RXN)
   3-oxopropanoate + L-alanine <-> β-alanine + pyruvate  (cytosol)
   Genes: bin_001_contig22_190818_191924_+

5. Propanoate:CoA ligase (AMP-forming) (PROPIONATE--COA-LIGASE-RXN)
   CoA + propanoate + ATP -> propanoyl-CoA + diphosphate + AMP  (cytosol)

6. PROPCOASYN-RXN
   propanoyl-CoA + an oxidized electron-transfer flavoprotein + H+ -> acryloyl-CoA + a reduced electron-transfer flavoprotein  (cytosol)